SRR9205621.asm1 (Gibbons-Lab/2021_microbiome_course_data): One carbon pool by folate
Organism: an organism or community that the file does not name
3 reactions and 5 genes.
The model file names no subsystems; reactions are grouped by the subsystem or pathway that their identifiers have in BiGG, VMH, KEGG or MetaCyc, so a group may be only a fragment of its pathway.

- 7,8-Dihydrofolate + H+ + NADH => NAD+ + 5,6,7,8-Tetrahydrofolate in the cytosol. Dihydrofolate reductase (NAD+) (EC 1.5.1.3), encoded by k141_46_92 or k141_46_93.
- S Aminomethyldihydrolipoylprotein CH6NS2X + 5,6,7,8-Tetrahydrofolate => Dihydrolipolprotein H2S2X + 5,10-Methylenetetrahydrofolate + Ammonium in the cytosol. Glycine cleavage complex (EC 2.1.2.10), encoded by k141_19_257 or k141_46_18.
- N1-(5-Phospho-D-ribosyl)glycinamide + H2O + 5,10-Methenyltetrahydrofolate => N2-Formyl-N1-(5-phospho-D-ribosyl)glycinamide + 2 H+ + 5,6,7,8-Tetrahydrofolate in the cytosol. FGFT_1, encoded by k141_9_16.